One subsystem of NP_bin_42_pep (JianfengLiu1/Biohydrogen_GEMs_iMeta), a genome-scale metabolic model of an organism or community that the file does not name: 13 reactions and 6 genes.
The model file names no subsystems; reactions are grouped by the subsystem or pathway that their identifiers have in BiGG, VMH, KEGG or MetaCyc, so a group may be only a fragment of its pathway.

1. 2 acyl acyl carrier protein glycerophospho glycerol acyltransferase  n C160
   2-Acyl-sn-glycero-3-phosphoglycerol (n-C16:1) + Cis-hexadec-9-enoyl-[acyl-carrier protein] (n-C16:1) => Acyl carrier protein + Phosphatidylglycerol (dihexadec-9-enoyl, n-C16:1)  (cytosol)

2. Acyl-(acyl carrier protein):phosphate acyltransferase (C16:1)
   H+ + Cis-hexadec-9-enoyl-[acyl-carrier protein] (n-C16:1) + Phosphate => Acyl carrier protein + Hexadecanoyl-phosphate (n-C16:1)  (cytosol)
   Genes: NP_bin_42_GM002460

3. Acyl-phosphate:glycerol-3-phosphate acyltransferase (C16:1)
   Glycerol 3-phosphate + Hexadecanoyl-phosphate (n-C16:1) => 1-hexadec-9-enoyl-sn-glycerol 3-phosphate + H+ + Phosphate  (cytosol)

4. 1-hexadec-7-enoyl-sn-glycerol 3-phosphate O-acyltransferase (n-C16:1), EC 2.3.1.51
   1-hexadec-9-enoyl-sn-glycerol 3-phosphate + Cis-hexadec-9-enoyl-[acyl-carrier protein] (n-C16:1) => Acyl carrier protein + 1,2-dihexadec-9-enoyl-sn-glycerol 3-phosphate  (cytosol)
   Genes: NP_bin_42_GM001706

5. CDP-diacylglycerol synthetase (n-C16:1), EC 2.7.7.41
   CTP + H+ + 1,2-dihexadec-9-enoyl-sn-glycerol 3-phosphate => CDP-1,2-dihexadec-9-enoylglycerol + Diphosphate  (cytosol)
   Genes: NP_bin_42_GM000762

6. Phosphatidylglycerol synthase (n-C16:1), EC 2.7.8.5
   CDP-1,2-dihexadec-9-enoylglycerol + Glycerol 3-phosphate => CMP + H+ + Phosphatidylglycerophosphate (dihexadec-9-enoyl, n-C16:1)  (cytosol)

7. Aldose reductase (acetol)
   Acetol cytosol + H+ + Nicotinamide adenine dinucleotide - reduced => (R)-Propane-1,2-diol + Nicotinamide adenine dinucleotide  (cytosol)
   Genes: NP_bin_42_GM001257

8. Glycerol 3 phosphate dehydrogenase  NAD, EC 1.1.1.8, 1.1.1.94
   Dihydroxyacetone phosphate + H+ + Nicotinamide adenine dinucleotide - reduced <=> Glycerol 3-phosphate + Nicotinamide adenine dinucleotide  (cytosol)
   Genes: NP_bin_42_GM001885

9. Glycerol-3-phosphate acyltransferase (C16:1), EC 2.3.1.15
   Glycerol 3-phosphate + Cis-hexadec-9-enoyl-[acyl-carrier protein] (n-C16:1) => 1-hexadec-9-enoyl-sn-glycerol 3-phosphate + Acyl carrier protein  (cytosol)
   Genes: NP_bin_42_GM002460

10. Lysophospholipase L2 (2-acylglycerophosphoglycerol, n-C16:1)
   2-Acyl-sn-glycero-3-phosphoglycerol (n-C16:1) + H2O => Glycerophosphoglycerol + H+ + Hexadecenoate (n-C16:1)  (cytosol)

11. Glycerophosphodiester phosphodiesterase (Glycerophosphoglycerol), EC 3.1.4.46
   Glycerophosphoglycerol + H2O => Glycerol 3-phosphate + Glycerol + H+  (cytosol)
   Genes: NP_bin_42_GM001864

12. Phosphatidylglycerol phosphate phosphatase (periplasm, n-C16:1), EC 3.1.3.27
   H2O + Phosphatidylglycerophosphate (dihexadec-9-enoyl, n-C16:1) => Phosphatidylglycerol (dihexadec-9-enoyl, n-C16:1) + Phosphate  (periplasm)

13. Phospholipase A1 (phosphatidylglycerol, n-C16:1) (periplasm)
   H2O + Phosphatidylglycerol (dihexadec-9-enoyl, n-C16:1) => 2-Acyl-sn-glycero-3-phosphoglycerol (n-C16:1) + H+ + Hexadecenoate (n-C16:1)  (periplasm)

Subsystem: Glycerophospholipid metabolism